Glyoxylate and dicarboxylate metabolism in an organism or community that the file does not name
Subsystem of SRR9220267.asm1 (Gibbons-Lab/2021_microbiome_course_data), a genome-scale metabolic model of an organism or community that the file does not name. It holds 5 reactions and 11 genes.
The model file names no subsystems; reactions are grouped by the subsystem or pathway that their identifiers have in BiGG, VMH, KEGG or MetaCyc, so a group may be only a fragment of its pathway.

- 4 Hydroxy 2 oxoglutarate <=> Glyoxylate + Pyruvate in the cytosol. 2-dehydro-3-deoxy-phosphogluconate aldolase (EC 4.1.3.16, 4.1.3.42), encoded by k141_106_157 or k141_257_16. Rhea 18169, 18170; KEGG R00470; MetaNetX MNXR97219.
- Glyoxylate + H2O + NAD+ => 2 H+ + NADH + Oxalate in the cytosol. Glyoxylate oxidase, encoded by k141_268_51. MetaNetX MNXR100304.
- Glycolate + O2 => Glyoxylate + Hydrogen peroxide in the cytosol. Glycolate oxidase (EC 1.1.3.15), encoded by k141_10_3 or (k141_10_4 and k141_10_5) or (k141_10_3 and k141_10_4 and k141_10_5). Rhea 25311, 25312; KEGG R00475; MetaNetX MNXR100338.
- (R)-3-Hydroxybutyryl-CoA <=> Crotonoyl-CoA + H2O in the cytosol. (3R)-3-Hydroxybutanoyl-CoA hydro-lyase (EC 4.2.1.55), encoded by k141_302_33 or k141_302_34 or k141_302_75. MetaNetX MNXR94890.
- 2-Hydroxy-3-oxopropanoate + H+ + NADPH => (R)-Glycerate + NADP+ in the cytosol. Tartronate semialdehyde reductase (NADP), encoded by k141_250_5 or k141_80_27.